KBase model GCF_000021025.1: Benzoate degradation
Organism: Laribacter hongkongensis HLHK9
3 reactions and 4 genes.
The model file names no subsystems; reactions are grouped by the subsystem or pathway that their identifiers have in BiGG, VMH, KEGG or MetaCyc, so a group may be only a fragment of its pathway.

1. (S)-3-Hydroxybutanoyl-CoA:NADP+ oxidoreductase, EC 1.1.1.157
   NADP + (S)-3-Hydroxybutyryl-CoA <-> NADPH + H+ + Acetoacetyl-CoA  (cytosol)
   Genes: LHK_RS00975 and LHK_RS04680

2. 4-Carboxymuconolactone carboxy-lyase, EC 4.1.1.44
   H+ + 4-Carboxymuconolactone -> CO2 + 3-oxoadipate-enol-lactone  (cytosol)
   Genes: LHK_RS13650

3. 4-oxalocrotonate tautomerase, EC 5.3.2.-, 5.3.2.6
   2-Hydroxymuconate -> 4-Oxalocrotonate  (cytosol)
   Genes: LHK_RS10405